Taurine and hypotaurine metabolism in Actinobacillus pleuropneumoniae serotype 5b (strain L20)
Subsystem of Path2Models BMID000000141372, a genome-scale metabolic model of Actinobacillus pleuropneumoniae serotype 5b (strain L20). It holds 4 reactions and 7 genes.
The model assigns no subsystems; reactions are grouped by the KEGG pathway of their KEGG reaction, so a group may be only a fragment of its pathway. Arrows are two-way because the pipeline did not curate directions.

- CoA + acetyl phosphate(2-) ⇌ acetyl-CoA(4-) + phosphate in the intracellular. acetyl-CoA:phosphate acetyltransferase (EC 2.3.1.8), encoded by APL_0644 or MetaCyc_GHV7_654_MONOMER.
- acetyl phosphate(2-) + ADP ⇌ acetate + ATP in the intracellular. ATP:acetate phosphotransferase (EC 2.7.2.1, 2.7.2.15), encoded by APL_0645 or MetaCyc_GHV7_655_MONOMER.
- H2O + NAD(+) + L-glutamate ⇌ H(+) + NADH(2-) + NH4(+) + 2-oxoglutarate in the intracellular. L-glutamate:NAD+ oxidoreductase (deaminating) (EC 1.4.1.2, 1.4.1.3, 1.4.1.4), encoded by APL_0427 or APL_0662.
- H2O + L-alanine zwitterion + NAD(+) ⇌ H(+) + NADH(2-) + NH4(+) + pyruvate in the intracellular. L-Alanine:NAD+ oxidoreductase (deaminating) (EC 1.4.1.1), encoded by APL_1043.